Fatty acid biosynthesis in an organism or community that the file does not name
Subsystem of iIS312_Epimastigote_20260219_7166 (ranaabarghout/kinGEMs), a genome-scale metabolic model of an organism or community that the file does not name. It holds 24 reactions and 10 genes.
The model file names no subsystems; reactions are grouped by the subsystem or pathway that their identifiers have in BiGG, VMH, KEGG or MetaCyc, so a group may be only a fragment of its pathway.

1. 3-oxoacyl-[acyl-carrier-protein] synthase (C4:0 forming)(mitochondrial)
   Acetyl-ACP + H+ + Malonyl-[acyl-carrier protein] → Acyl carrier protein + Acetoacetyl-ACP + CO2  (mitochondria)
   Genes: TCDM_07176

2. (3R)-3-Hydroxybutanoyl-[acyl-carrier protein]:NADP+ oxidoreductase
   Acetoacetyl-ACP + H+ + NADPH → 3R 3 Hydroxybutanoyl acyl carrier protein + NADP+  (mitochondria)
   Genes: TCDM_08980

3. (3R)-3-Hydroxybutanoyl-[acyl-carrier-protein] hydro-lyase
   3R 3 Hydroxybutanoyl acyl carrier protein → But 2 enoyl acyl carrier protein + H2O  (mitochondria)
   Genes: TCDM_06812

4. Butyryl-[acyl-carrier protein]:malonyl-[acyl-carrier-protein]C-acyltransferase (decarboxylating)
   Butyryl-ACP (n-C4:0ACP) + H+ + Malonyl-[acyl-carrier protein] → 3 Oxohexanoyl acyl carrier protein + Acyl carrier protein + CO2  (mitochondria)
   Genes: TCDM_07176

5. (3R)-3-Hydroxyhexanoyl-[acyl-carrier-protein]:NADP+ oxidoreductase
   3 Oxohexanoyl acyl carrier protein + H+ + NADPH → R 3 Hydroxyhexanoyl acp + NADP+  (mitochondria)
   Genes: TCDM_08980

6. (3R)-3-Hydroxybutanoyl-[acyl-carrier-protein] hydro-lyase
   R 3 Hydroxyhexanoyl acp → Trans Hex 2 enoyl acp + H2O  (mitochondria)
   Genes: TCDM_06813

7. Hexanoyl-[acyl-carrier protein]:malonyl-[acyl-carrier-protein] C-acyltransferase
   H+ + Hexanoyl-ACP (n-C6:0ACP) + Malonyl-[acyl-carrier protein] → 3-oxooctanoyl-acp + Acyl carrier protein + CO2  (mitochondria)
   Genes: TCDM_07176

8. (3R)-3-Hydroxyoctanoyl-[acyl-carrier-protein]:NADP+ oxidoreductase
   3-oxooctanoyl-acp + H+ + NADPH → R-3-Hydroxyoctanoyl-acyl-carrier protein + NADP+  (mitochondria)
   Genes: TCDM_08980

9. ((3R)-3-Hydroxybutanoyl-[acyl-carrier-protein] hydro-lyase
   R-3-Hydroxyoctanoyl-acyl-carrier protein → Trans Oct 2 enoyl acp + H2O  (mitochondria)
   Genes: TCDM_06814

10. Octanoyl-[acyl-carrier protein]:malonyl-[acyl-carrier-protein]   C-acyltransferase (decarboxylating)
   H+ + Malonyl-[acyl-carrier protein] + Octodecanoyl-ACP → 3 Oxodecanoyl acyl carrier protein + Acyl carrier protein + CO2  (mitochondria)
   Genes: TCDM_07176

11. (3R)-3-Hydroxydecanoyl-[acyl-carrier-protein]:NADP+ oxidoreductase
   3 Oxodecanoyl acyl carrier protein + H+ + NADPH → 3R 3 Hydroxydecanoyl acyl carrier protein + NADP+  (mitochondria)
   Genes: TCDM_08980

12. (3R)-3-Hydroxybutanoyl-[acyl-carrier-protein] hydro-lyase
   3R 3 Hydroxydecanoyl acyl carrier protein → Trans Dec 2 enoyl acyl carrier protein + H2O  (mitochondria)
   Genes: TCDM_06815

13. Decanoyl-[acyl-carrier protein]:malonyl-[acyl-carrier-protein] C-acyltransferase
   Decanoyl acyl carrier protein + H+ + Malonyl-[acyl-carrier protein] → 3-oxododecanoyl-acp + Acyl carrier protein + CO2  (mitochondria)
   Genes: TCDM_07176

14. 3R)-3-Hydroxydodecanoyl-[acyl-carrier-protein]:NADP+ oxidoreductase
   3-oxododecanoyl-acp + H+ + NADPH → R 3 Hydroxydodecanoyl acyl carrier protein + NADP+  (mitochondria)
   Genes: TCDM_08980

15. (3R)-3-Hydroxybutanoyl-[acyl-carrier-protein] hydro-lyase
   R 3 Hydroxydodecanoyl acyl carrier protein → Trans Dodec 2 enoyl acyl carrier protein + H2O  (mitochondria)
   Genes: TCDM_06816

16. Dodecanoyl-[acyl-carrier-protein]:malonyl-[acyl-carrier-protein]  C-acyltransferase
   Dodecanoyl-ACP (n-C12:0ACP) + H+ + Malonyl-[acyl-carrier protein] → 3 Oxotetradecanoyl acyl carrier protein + Acyl carrier protein + CO2  (mitochondria)
   Genes: TCDM_07176

17. 3R)-3-Hydroxytetradecanoyl-[acyl-carrier-protein]:NADP+ oxidoreductase
   3 Oxotetradecanoyl acyl carrier protein + H+ + NADPH → 3R 3 Hydroxytetradecanoyl acyl carrier protein + NADP+  (mitochondria)
   Genes: TCDM_08980

18. (3R)-3-Hydroxypalmitoyl-[acyl-carrier-protein] hydro-lyase
   3R 3 Hydroxytetradecanoyl acyl carrier protein → H2O + Cis-tetradec-7-enoyl-[acyl-carrier protein] (n-C14:1)  (mitochondria)
   Genes: TCDM_06817

19. Tetradecanoyl-[acyl-carrier-protein]:malonyl-[acyl-carrier-protein]  C-acyltransferase
   H+ + Malonyl-[acyl-carrier protein] + Myristoyl-ACP (n-C14:0ACP) → 3-oxohexadecanoyl-acp + Acyl carrier protein + CO2  (mitochondria)
   Genes: TCDM_07176

20. (3R)-3-Hydroxypalmitoyl-[acyl-carrier-protein]:NADP+ oxidoreductase
   3-oxohexadecanoyl-acp + H+ + NADPH → R-3-hydroxypalmitoyl-acyl-carrierprotein- + NADP+  (mitochondria)
   Genes: TCDM_08980

21. (3R)-3-Hydroxypalmitoyl-[acyl-carrier-protein] hydro-lyase
   R-3-hydroxypalmitoyl-acyl-carrierprotein- → H2O + Cis-hexadec-9-enoyl-[acyl-carrier protein] (n-C16:1)  (mitochondria)
   Genes: TCDM_06818

22. Hexadecanoyl-[acyl-carrier-protein]:malonyl-[acyl-carrier-protein]  C-acyltransferase
   H+ + Malonyl-[acyl-carrier protein] + Palmitoyl-ACP (n-C16:0ACP) → 3 Oxooctadecanoyl acp + Acyl carrier protein + CO2  (mitochondria)
   Genes: TCDM_07176

23. (3R)-3-Hydroxyoctadecanoyl-[acyl-carrier-protein]:NADP+ oxidoreductase
   3 Oxooctadecanoyl acp + H+ + NADPH → 3R 3 Hydroxyoctadecanoyl acyl carrier protein + NADP+  (mitochondria)
   Genes: TCDM_08980

24. (3R)-3-Hydroxyoctadecanoyl-[acyl-carrier-protein] hydro-lyase
   3R 3 Hydroxyoctadecanoyl acyl carrier protein → Trans Octadec 2 enoyl acyl carrier protein + H2O  (mitochondria)
   Genes: TCDM_06819

Genes: TCDM_06812, TCDM_06813, TCDM_06814, TCDM_06815, TCDM_06816, TCDM_06817, TCDM_06818, TCDM_06819, TCDM_07176, TCDM_08980